Butanoate metabolism in Pseudomonas aeruginosa
Subsystem of Pseudomonas_aeruginosa_RSW15_SEED_model (liaochen1988/Source_code_for_Pseudomonas_Metabolomics_Paper), a genome-scale metabolic model of Pseudomonas aeruginosa. It holds 3 reactions and 8 genes.
The model file names no subsystems; reactions are grouped by the subsystem or pathway that their identifiers have in BiGG, VMH, KEGG or MetaCyc, so a group may be only a fragment of its pathway.

reaction | equation | compartment | EC | gene rule | PMID
rxn02112_c0: R Butane 2 3 diol NAD oxidoreductase | NAD + BDOH <-> NADH + H+ + ACTN | cytosol_0 | 1.1.1.4 | fig|287.6645.peg.874 | -
rxn02115_c0: Acetoin racemase | ACTN <-> (S)-Acetoin | cytosol_0 | 5.1.2.4 | fig|287.6645.peg.680 | -
rxn00988_c0: Acetoacetate:CoA ligase (AMP-forming) | ATP + CoA + Acetoacetate -> PPi + AMP + H+ + Acetoacetyl-CoA | cytosol_0 | 6.2.1.16 | fig|287.6645.peg.3615 or (fig|287.6645.peg.2972 and (fig|287.6645.peg.1186 or fig|287.6645.peg.1796 or fig|287.6645.peg.4021 or fig|287.6645.peg.1795)) | -

Genes: fig|287.6645.peg.874, fig|287.6645.peg.680, fig|287.6645.peg.3615, fig|287.6645.peg.2972, fig|287.6645.peg.1186, fig|287.6645.peg.1796, fig|287.6645.peg.4021, fig|287.6645.peg.1795